# Nucleotide metabolism - Phycicoccus endophyticus
KEGG pathway pei01232
Organism: Phycicoccus endophyticus (Prokaryotes > Bacteria > Actinomycetota > Phycicoccus)
Derived from the reference map by orthology, which does not show that the pathway is active here.
Class: Pathway map

Pyrimidine ribonucleotide biosynthesis, UMP => UDP/UTP,CDP/CTP (module M00052, complete in this genome)
1. UMP <=> UDP. ATP + UMP <=> ADP + UDP (R00158, EC 2.7.4.22). Catalysed by uridylate kinase: H9L10_07955.
2. UDP <=> UTP. ATP + UDP <=> ADP + UTP (R00156, EC 2.7.4.6). Catalysed by nucleoside-diphosphate kinase: ndk (H9L10_03980).
3. UTP => CTP. ATP + UTP + Ammonia <=> ADP + Orthophosphate + CTP (R00571, EC 6.3.4.2). Catalysed by CTP synthase: H9L10_05045. Alternatively: ATP + UTP + L-Glutamine + H2O <=> ADP + Orthophosphate + CTP + L-Glutamate (R00573, EC 6.3.4.2). Catalysed by CTP synthase: H9L10_05045.
4. CTP <=> CDP. ATP + CDP <=> ADP + CTP (R00570, EC 2.7.4.6). Catalysed by nucleoside-diphosphate kinase: ndk.

Adenine ribonucleotide biosynthesis, IMP => ADP,ATP (module M00049, complete in this genome)
1. IMP => N6-(1,2-Dicarboxyethyl)-AMP. GTP + IMP + L-Aspartate <=> GDP + Orthophosphate + N6-(1,2-Dicarboxyethyl)-AMP (R01135, EC 6.3.4.4). Catalysed by adenylosuccinate synthase: H9L10_12160.
2. N6-(1,2-Dicarboxyethyl)-AMP => AMP. N6-(1,2-Dicarboxyethyl)-AMP <=> Fumarate + AMP (R01083, EC 4.3.2.2). Catalysed by adenylosuccinate lyase: purB (H9L10_14585).
3. AMP <=> ADP. ATP + AMP <=> 2 ADP (R00127, EC 2.7.4.3). Catalysed by adenylate kinase: H9L10_09945.
4. ADP <=> ATP. ATP + NDP <=> ADP + Nucleoside triphosphate (R00331, EC 2.7.4.6). Catalysed by nucleoside-diphosphate kinase: ndk.

Deoxyribonucleotide biosynthesis, ADP/GDP/CDP/UDP => dATP/dGTP/dCTP/dUTP (module M00053, partly present)
1. ADP => dADP. dADP + Thioredoxin disulfide + H2O <=> Thioredoxin + ADP (R02017, EC 1.17.4.1). Catalysed by ribonucleoside-diphosphate reductase alpha chain: H9L10_07470.
2. dADP <=> dATP. ATP + dADP <=> ADP + dATP (R01137, EC 2.7.4.6). Catalysed by nucleoside-diphosphate kinase: ndk.
3. New starting compound: GDP => dGDP. dGDP + Thioredoxin disulfide + H2O <=> GDP + Thioredoxin (R02019, EC 1.17.4.1). Catalysed by ribonucleoside-diphosphate reductase alpha chain: H9L10_07470.
4. dGDP <=> dGTP. ATP + dGDP <=> ADP + dGTP (R01857, EC 2.7.4.6). Catalysed by nucleoside-diphosphate kinase: ndk.
5. New starting compound: CDP => dCDP. dCDP + Thioredoxin disulfide + H2O <=> Thioredoxin + CDP (R02024, EC 1.17.4.1). Catalysed by ribonucleoside-diphosphate reductase alpha chain: H9L10_07470.
6. dCDP <=> dCTP. ATP + dCDP <=> ADP + dCTP (R02326, EC 2.7.4.6). Catalysed by nucleoside-diphosphate kinase: ndk.
7. New starting compound: UDP <=> dUDP. dUDP + Thioredoxin disulfide + H2O <=> Thioredoxin + UDP (R02018, EC 1.17.4.1). Catalysed by ribonucleoside-diphosphate reductase alpha chain: H9L10_07470.
8. dUDP <=> dUTP. ATP + dUDP <=> ADP + dUTP (R02331, EC 2.7.4.6). Catalysed by nucleoside-diphosphate kinase: ndk.

Pyrimidine deoxyribonucleotide biosynthesis, UDP => dTTP (module M00938, partly present)
1. UDP <=> dUDP. Reaction R02018 (H9L10_07470), as in step 7 of module M00053.
2. dUDP <=> dUTP. Reaction R02331 (ndk), as in step 8 of module M00053.
3. dUTP => dUMP. Reaction R02100. No gene is listed for this step.
4. dUMP => dTMP. dUMP + 5,10-Methylenetetrahydrofolate <=> Dihydrofolate + dTMP (R02101, EC 2.1.1.45). Catalysed by thymidylate synthase: H9L10_04125.
5. dTMP => dTDP. ATP + dTMP <=> ADP + dTDP (R02094, EC 2.7.4.9). Catalysed by dTMP kinase: tmk (H9L10_11215).
6. dTDP <=> dTTP. ATP + dTDP <=> ADP + dTTP (R02093, EC 2.7.4.6). Catalysed by nucleoside-diphosphate kinase: ndk.

Guanine ribonucleotide biosynthesis, IMP => GDP,GTP (module M00050, partly present)
1. IMP => Xanthosine 5'-phosphate. IMP + NAD+ + H2O <=> Xanthosine 5'-phosphate + NADH + H+ (R01130, EC 1.1.1.205). Catalysed by IMP dehydrogenase: guaB (H9L10_01760), H9L10_01780.
2. Xanthosine 5'-phosphate => GMP. ATP + Xanthosine 5'-phosphate + Ammonia <=> AMP + Diphosphate + GMP (R01230, EC 6.3.5.2). Catalysed by GMP synthase (glutamine-hydrolysing): guaA (H9L10_01815), H9L10_09705, H9L10_14450. Alternatively: ATP + Xanthosine 5'-phosphate + L-Glutamine + H2O <=> AMP + Diphosphate + GMP + L-Glutamate (R01231, EC 6.3.5.2). Catalysed by GMP synthase (glutamine-hydrolysing): guaA, H9L10_09705, H9L10_14450.
3. GMP <=> GDP. Reaction R00332. No gene is listed for this step.
4. GDP <=> GTP. ATP + GDP <=> ADP + GTP (R00330, EC 2.7.4.6). Catalysed by nucleoside-diphosphate kinase: ndk.

Adenine ribonucleotide degradation, AMP => Urate (module M00958, partly present)
1. AMP => IMP. Reaction R00181. No gene is listed for this step.
2. IMP => Inosine. IMP + H2O <=> Inosine + Orthophosphate (R01126, EC 3.1.3.5). Catalysed by 5'-nucleotidase: H9L10_07165; 5'-nucleotidase: H9L10_12665.
3. From the substrate of step 1: AMP => Adenosine. AMP + H2O <=> Adenosine + Orthophosphate (R00183, EC 3.1.3.5). Catalysed by 5'-nucleotidase: H9L10_07165; 5'-nucleotidase: H9L10_12665.
4. Adenosine => Inosine. Adenosine + H2O <=> Inosine + Ammonia (R01560, EC 3.5.4.4). Catalysed by adenosine deaminase: H9L10_02305, H9L10_10145; purine-nucleoside/S-methyl-5'-thioadenosine phosphorylase / adenosine deaminase: H9L10_07210.
5. Inosine <=> Hypoxanthine. Inosine + Orthophosphate <=> Hypoxanthine + alpha-D-Ribose 1-phosphate (R01863, EC 2.4.2.1). Catalysed by purine-nucleoside phosphorylase: H9L10_02390; purine-nucleoside/S-methyl-5'-thioadenosine phosphorylase / adenosine deaminase: H9L10_07210.
6. Hypoxanthine => Xanthine. Reaction R01768 or R01769. No gene is listed for this step.
7. Xanthine => Urate. Reaction R02103 or R02107. No gene is listed for this step.

Guanine ribonucleotide degradation, GMP => Urate (module M00959, partly present)
1. GMP => Guanosine. GMP + H2O <=> Guanosine + Orthophosphate (R01227, EC 3.1.3.5). Catalysed by 5'-nucleotidase: H9L10_07165; 5'-nucleotidase: H9L10_12665.
2. Guanosine <=> Guanine. Guanosine + Orthophosphate <=> Guanine + alpha-D-Ribose 1-phosphate (R02147, EC 2.4.2.1). Catalysed by purine-nucleoside phosphorylase: H9L10_02390; purine-nucleoside/S-methyl-5'-thioadenosine phosphorylase / adenosine deaminase: H9L10_07210.
3. Guanine => Xanthine. Reaction R01676. No gene is listed for this step.
4. Xanthine => Urate. Reaction R02103 or R02107. No gene is listed for this step.

Further reactions
* Adenine <=> AMP. AMP + Diphosphate <=> Adenine + 5-Phospho-alpha-D-ribose 1-diphosphate (R00190, EC 2.4.2.7). Catalysed by adenine phosphoribosyltransferase: H9L10_06265.
* Hypoxanthine => IMP. IMP + Diphosphate <=> Hypoxanthine + 5-Phospho-alpha-D-ribose 1-diphosphate (R01132, EC 2.4.2.8). Catalysed by hypoxanthine phosphoribosyltransferase: hpt (H9L10_10955).
* GMP => IMP. IMP + Ammonia + NADP+ <=> GMP + NADPH + H+ (R01134, EC 1.7.1.7). Catalysed by GMP reductase: H9L10_15410.
* dGTP => Deoxyguanosine. dGTP + H2O <=> Deoxyguanosine + Triphosphate (R01856, EC 3.1.5.1). Catalysed by dGTPase: H9L10_04515.
* dGMP => Deoxyguanosine. dGMP + H2O <=> Deoxyguanosine + Orthophosphate (R01968, EC 3.1.3.5). Catalysed by 5'-nucleotidase: H9L10_07165; 5'-nucleotidase: H9L10_12665.
* Deoxyguanosine <=> Guanine. Deoxyguanosine + Orthophosphate <=> Guanine + 2-Deoxy-D-ribose 1-phosphate (R01969, EC 2.4.2.1). Catalysed by purine-nucleoside phosphorylase: H9L10_02390.
* Guanine => GMP. GMP + Diphosphate <=> Guanine + 5-Phospho-alpha-D-ribose 1-diphosphate (R01229, EC 2.4.2.8). Catalysed by hypoxanthine phosphoribosyltransferase: hpt.
* Uracil => UMP. UMP + Diphosphate <=> Uracil + 5-Phospho-alpha-D-ribose 1-diphosphate (R00966, EC 2.4.2.9). Catalysed by uracil phosphoribosyltransferase: upp (H9L10_12040); pyrimidine operon attenuation protein / uracil phosphoribosyltransferase: pyrR (H9L10_05190).
* UMP => Uridine. UMP + H2O <=> Uridine + Orthophosphate (R00963, EC 3.1.3.5). Catalysed by 5'-nucleotidase: H9L10_07165; 5'-nucleotidase: H9L10_12665.
* Uridine => UMP. ATP + Uridine <=> ADP + UMP (R00964, EC 2.7.1.48). Catalysed by uridine kinase: H9L10_02350.
* Uridine => UMP. GTP + Uridine <=> GDP + UMP (R00968, EC 2.7.1.48). Catalysed by uridine kinase: H9L10_02350.
* CMP => Cytidine. CMP + H2O <=> Cytidine + Orthophosphate (R00511, EC 3.1.3.5). Catalysed by 5'-nucleotidase: H9L10_07165; 5'-nucleotidase: H9L10_12665.
* Cytidine => CMP. ATP + Cytidine <=> ADP + CMP (R00513, EC 2.7.1.48). Catalysed by uridine kinase: H9L10_02350.
* CMP <=> CDP. ATP + CMP <=> ADP + CDP (R00512, EC 2.7.4.25). Catalysed by CMP/dCMP kinase: cmk (H9L10_06195).
* Cytidine => CMP. GTP + Cytidine <=> GDP + CMP (R00517, EC 2.7.1.48). Catalysed by uridine kinase: H9L10_02350.
* dCTP => dCMP. dCTP + H2O <=> dCMP + Diphosphate (R01668, EC 3.6.1.12). Catalysed by dCTP diphosphatase: H9L10_07455.
* dUMP => dUDP. ATP + dUMP <=> ADP + dUDP (R02098, EC 2.7.4.9). Catalysed by dTMP kinase: tmk.
* dUMP => Deoxyuridine. dUMP + H2O <=> Deoxyuridine + Orthophosphate (R02102, EC 3.1.3.5). Catalysed by 5'-nucleotidase: H9L10_07165; 5'-nucleotidase: H9L10_12665.
* Deoxyuridine => dUMP. ATP + Deoxyuridine <=> ADP + dUMP (R02099, EC 2.7.1.21). Catalysed by thymidine kinase: H9L10_06700.
* dCMP => Deoxycytidine. dCMP + H2O <=> Deoxycytidine + Orthophosphate (R01664, EC 3.1.3.5). Catalysed by 5'-nucleotidase: H9L10_07165; 5'-nucleotidase: H9L10_12665.
* dCMP <=> dCDP. ATP + dCMP <=> ADP + dCDP (R01665, EC 2.7.4.25). Catalysed by CMP/dCMP kinase: cmk.
* dCTP => dUTP. dCTP + H2O <=> dUTP + Ammonia (R02325, EC 3.5.4.13). Catalysed by dCTP deaminase: H9L10_14850.
* dTMP => Thymidine. dTMP + H2O <=> Thymidine + Orthophosphate (R01569, EC 3.1.3.5). Catalysed by 5'-nucleotidase: H9L10_07165; 5'-nucleotidase: H9L10_12665.
* Thymidine => dTMP. ATP + Thymidine <=> ADP + dTMP (R01567, EC 2.7.1.21). Catalysed by thymidine kinase: H9L10_06700.
* Thymidine <=> Thymine. Thymidine + Orthophosphate <=> Thymine + 2-Deoxy-D-ribose 1-phosphate (R01570, EC 2.4.2.4). Catalysed by thymidine phosphorylase: H9L10_02295.
* dTTP => dTMP. dTTP + H2O <=> dTMP + Diphosphate (R11323, EC 3.6.1.-). Catalysed by nucleoside triphosphate pyrophosphatase: maf (H9L10_02505).
* Adenosine <=> AMP. ATP + Adenosine <=> ADP + AMP (R00185, EC 2.7.1.20). Catalysed by adenosine kinase: H9L10_06990.
* Adenosine <=> Adenine. Adenosine + Orthophosphate <=> Adenine + alpha-D-Ribose 1-phosphate (R01561, EC 2.4.2.1). Catalysed by purine-nucleoside phosphorylase: H9L10_02390; purine-nucleoside/S-methyl-5'-thioadenosine phosphorylase / adenosine deaminase: H9L10_07210.
* Xanthine => Xanthosine 5'-phosphate. Xanthosine 5'-phosphate + Diphosphate <=> Xanthine + 5-Phospho-alpha-D-ribose 1-diphosphate (R02142, EC 2.4.2.8). Catalysed by hypoxanthine phosphoribosyltransferase: hpt.
* Xanthosine 5'-phosphate => Xanthosine. Xanthosine 5'-phosphate + H2O <=> Xanthosine + Orthophosphate (R02719, EC 3.1.3.5). Catalysed by 5'-nucleotidase: H9L10_07165; 5'-nucleotidase: H9L10_12665.
* Xanthosine <=> Xanthine. Xanthosine + Orthophosphate <=> Xanthine + alpha-D-Ribose 1-phosphate (R02297, EC 2.4.2.1). Catalysed by purine-nucleoside phosphorylase: H9L10_02390.
* UTP => UMP. UTP + H2O <=> UMP + Diphosphate (R00662, EC 3.6.1.-). Catalysed by nucleoside triphosphate pyrophosphatase: maf.
* CTP => CMP. CTP + H2O <=> CMP + Diphosphate (R00515, EC 3.6.1.-). Catalysed by nucleoside triphosphate pyrophosphatase: maf.
* XTP => Xanthosine 5'-phosphate. XTP + H2O <=> Xanthosine 5'-phosphate + Diphosphate (R02720, EC 3.6.1.66). Catalysed by XTP/dITP diphosphohydrolase: rdgB (H9L10_03180).
* dIDP <=> dITP. ATP + dIDP <=> ADP + dITP (R03530, EC 2.7.4.6). Catalysed by nucleoside-diphosphate kinase: ndk.
* dITP => 2'-Deoxyinosine 5'-phosphate. dITP + H2O <=> 2'-Deoxyinosine 5'-phosphate + Diphosphate (R03531, EC 3.6.1.66). Catalysed by XTP/dITP diphosphohydrolase: rdgB.
* 2'-Deoxyinosine 5'-phosphate => Deoxyinosine. 2'-Deoxyinosine 5'-phosphate + H2O <=> Deoxyinosine + Orthophosphate (R12958, EC 3.1.3.5). Catalysed by 5'-nucleotidase: H9L10_07165; 5'-nucleotidase: H9L10_12665.
* Deoxyinosine <=> Hypoxanthine. Deoxyinosine + Orthophosphate <=> Hypoxanthine + 2-Deoxy-D-ribose 1-phosphate (R02748, EC 2.4.2.1). Catalysed by purine-nucleoside phosphorylase: H9L10_02390.
* IDP <=> ITP. ATP + IDP <=> ADP + ITP (R00722, EC 2.7.4.6). Catalysed by nucleoside-diphosphate kinase: ndk.
* dAMP <=> dADP. ATP + dAMP <=> ADP + dADP (R01547, EC 2.7.4.3). Catalysed by adenylate kinase: H9L10_09945.
* dAMP => Deoxyadenosine. dAMP + H2O <=> Deoxyadenosine + Orthophosphate (R02088, EC 3.1.3.5). Catalysed by 5'-nucleotidase: H9L10_07165; 5'-nucleotidase: H9L10_12665.
* Deoxyadenosine => Deoxyinosine. Deoxyadenosine + H2O <=> Deoxyinosine + Ammonia (R02556, EC 3.5.4.4). Catalysed by adenosine deaminase: H9L10_02305, H9L10_10145.
* Deoxyadenosine <=> Adenine. Deoxyadenosine + Orthophosphate <=> Adenine + 2-Deoxy-D-ribose 1-phosphate (R02557, EC 2.4.2.1). Catalysed by purine-nucleoside phosphorylase: H9L10_02390.

Modules complete in this genome
* Adenine ribonucleotide biosynthesis, IMP => ADP,ATP (M00049)
* Pyrimidine ribonucleotide biosynthesis, UMP => UDP/UTP,CDP/CTP (M00052)
